1089544.3 (emmamglass/ProbioticsAndWomensHealth): Lipopolysaccharide biosynthesis
Organism: Amycolatopsis benzoatilytica AK 16/65
10 reactions and 8 genes.
The model file names no subsystems; reactions are grouped by the subsystem or pathway that their identifiers have in BiGG, VMH, KEGG or MetaCyc, so a group may be only a fragment of its pathway.
Identifiers like bacc:BRDCF_p905 are KEGG genes, often of other species, which seem to stand in for this genome's matching genes.

1. Udp-2,3-Bis(3-Hydroxytetradecanoyl)Glucosamine:2,3-Bis-(3-Hydroxytetradecanoyl)-Alpha-D-Glucosaminyl-1-Phosphate 2,3-Bis(3-Hydroxytetradecanoyl)-Glucosaminyltransferase (rxn03159_c), EC 2.4.1.182
   UDP-2,3-bis(3-hydroxytetradecanoyl)glucosamine + Lipid X <-> Lipid A disaccharide + UDP  (cytosol)
   Genes: bacc:BRDCF_p905

2. D-Glycero-Alpha-D-Manno-Heptose 1,7-Bisphosphate 7-Phosphohydrolase (rxn16613_c), EC 3.1.3.83
   (5R)-5-[(1R)-1-hydroxy-2-(phosphonatooxy)ethyl]-1-O-phosphonato-alpha-D-lyxopyranose + H2O <-> 1-O-phosphonato-D-glycero-alpha-D-manno-heptopyranose + Phosphate  (cytosol)
   Genes: nfa:NFA_23940

3. LAUROYLACYLTRAN-RXN (rxn20026_c), EC 2.3.1.-, 2.3.1.241
   kdo2-lipid iva + Dodecanoyl-ACP <-> Lauroyl-KDO2-lipid IV(A) + ACP  (cytosol)
   Genes: puf:UFO1_4228

4. (R)-3-Hydroxytetradecanoly-[Acyl-Carrier-Protein]:Udp-N-Acetyl-Glucosamine 3-O-(3-Hydroxytetradecanoyl)Transferase (rxn06729_c), EC 2.3.1.129
   UDP-N-acetylglucosamine + H+ + HMA <-> UDP-3-O-(beta-hydroxymyristoyl)-N-acetylglucosamine + ACP  (cytosol)
   Genes: amyc:CU254_40305

5. LpxC deacetylase (rxn31098_c), EC 3.5.1.108
   UDP-3-O-(beta-hydroxymyristoyl)-N-acetylglucosamine + H2O <-> UDP-3-O-(beta-hydroxymyristoyl)-D-glucosamine + Acetate  (cytosol)
   Genes: ote:Oter_4016

6. sedoheptulose 7-phosphate isomerase (rxn13947_c), EC 5.3.1.28
   Sedoheptulose7-phosphate <-> D-Glycero-D-manno-heptose7-phosphate  (cytosol)
   Genes: amyc:CU254_15845

7. D-glycero-D-manno-heptose 7-phosphate kinase (rxn13941_c), EC 2.7.1.167
   D-Glycero-D-manno-heptose7-phosphate + ATP <-> D-Glycero-D-manno-heptose1-7-bisphosphate + ADP + H+  (cytosol)
   Genes: mpa:MAP_3252 or amyc:CU254_15850

8. D-Glycero-Beta-D-Manno-Heptose 1,7-Bisphosphate 7-Phosphohydrolase (rxn03919_c), EC 3.1.3.82
   H2O + D-Glycero-D-manno-heptose1-7-bisphosphate <-> Phosphate + D-Glycero-D-manno-heptose1-phosphate  (cytosol)
   Genes: nfa:NFA_23940

9. D-glycero-D-manno-hepose 1-phosphate adenyltransferase (rxn13940_c), EC 2.7.7.70
   D-Glycero-D-manno-heptose1-phosphate + ATP -> ADP-D-glycero-D-manno-heptose + PPi  (cytosol)
   Genes: mpa:MAP_3252 or amyc:CU254_15850

10. D-glycero-alpha-D-manno-heptose 7-phosphate aldose-ketose-isomerase (rxn16611_c), EC 5.3.1.28
   Sedoheptulose7-phosphate <-> (5R)-5-[(1R)-1-hydroxy-2-(phosphonatooxy)ethyl]-alpha-D-lyxopyranose  (cytosol)
   Genes: amyc:CU254_15845